# De Novo Triacylglycerol Biosynthesis TG(i-21:0/i-22:0/i-17:0) (SMP0148715)

Organism: Mus musculus
Category: Metabolite Pathway / Metabolic

## Description
A triglyceride (TG, triacylglycerol, TAG, or triacylglyceride) is an ester derived from glycerol and three fatty acids. Triglycerides are the main constituents of body fat in humans and other animals, as well as vegetable fat. They are also present in the blood to enable the bidirectional transference of adipose fat and blood glucose from the liver, and are a major component of human skin oils. (Wikipedia) De novo biosynthesis of triglycerides is also known as the phosphatidic acid pathway, and it is mainly associated with the liver and adipose tissue. All membrane-localized enzymes are coloured dark green in the image. First, dihydroxyacetone phosphate (or glycerone phosphate) from glycolysis is used by the cytosolic enzyme glycerol-3-phosphate dehydrogenase [NAD(+)] to synthesize sn-glycerol 3-phosphate. Second, the mitochondrial outer membrane enzyme glycerol-3-phosphate acyltransferase esterifies an acyl-group to the sn-1 position of sn-glycerol 3-phosphate to form 1-acyl-sn-glycerol 3-phosphate (lysophosphatidic acid or LPA). The next three steps are localized to the endoplasmic reticulum membrane. The enzyme 1-acyl-sn-glycerol-3-phosphate acyltransferase converts LPA into phosphatidic acid (1,2-diacyl-sn-glycerol 3-phosphate) by esterifying an acyl-group to the sn-2 position of the glycerol backbone. Next, magnesium-dependent phosphatidate phosphatase catalyzes the conversion of phosphatidic acid into diacylglycerol. Last, the enzyme diacylglycerol O-acyltransferase synthesizes triacylglycerol from diacylglycerol and a fatty acyl-CoA.

## Proteins
Glycerol-3-phosphate dehydrogenase [NAD(+)], cytoplasmic (Gpd1, P13707)

## Metabolites
Coenzyme A; DG(i-21:0/i-22:0/0:0); Dihydroxyacetone phosphate; Glycerol 3-phosphate; Hydrogen Ion; Isodocosanoyl-CoA; Isoheneicosanoyl-CoA; Isoheptadecanoyl-CoA; LysoPA(i-21:0/0:0); NAD; NADH; PA(i-21:0/i-22:0); Phosphate; TG(i-21:0/i-22:0/i-17:0); Water

## Reactions among these elements
1. Dihydroxyacetone phosphate + NADH => Glycerol 3-phosphate + NAD; catalysed by Glycerol-3-phosphate dehydrogenase [NAD(+)], cytoplasmic (Gpd1)
2. Isoheneicosanoyl-CoA + Glycerol 3-phosphate => Coenzyme A + LysoPA(i-21:0/0:0); catalysed by Glycerol-3-phosphate acyltransferase (Gpam)
3. LysoPA(i-21:0/0:0) + Isodocosanoyl-CoA => Coenzyme A + PA(i-21:0/i-22:0); catalysed by 1-Acyl-sn-glycerol-3-phosphate acyltransferase (Agpat2)
4. PA(i-21:0/i-22:0) + Water => DG(i-21:0/i-22:0/0:0) + Phosphate; catalysed by Phosphatidate phosphatase (Lpin1)
5. DG(i-21:0/i-22:0/0:0) + Isoheptadecanoyl-CoA => TG(i-21:0/i-22:0/i-17:0) + Coenzyme A; catalysed by Diacylglycerol O-acyltransferase

## References
PMID 3027100, PMID 3755721, PMID 3015943, PMID 1721057, PMID 16682971, PMID 16141072, PMID 9299423, PMID 14656967, PMID 15367102, PMID 11792863, PMID 11138012, PMID 9789033